Cardiolipin Biosynthesis CL(16:0/16:0/18:2(9Z,12Z)/20:0) (SMP0098281, PW099304)

Organism: Drosophila melanogaster
Category: Metabolite Pathway / Metabolic

Summary:
Cardiolipin (CL) is an important component of the inner mitochondrial membrane where it constitutes about 20% of the total lipid composition. It is essential for the optimal function of numerous enzymes that are involved in mitochondrial energy metabolism (Wikipedia). Cardiolipin biosynthesis occurs mainly in the mitochondria, but there also exists an alternative synthesis route for CDP-diacylglycerol that takes place in the endoplasmic reticulum. This second route may supplement this pathway. All membrane-localized enzymes are coloured dark green in the image. First, dihydroxyacetone phosphate (or glycerone phosphate) from glycolysis is used by the cytosolic enzyme glycerol-3-phosphate dehydrogenase [NAD(+)] to synthesize sn-glycerol 3-phosphate. Second, the mitochondrial outer membrane enzyme glycerol-3-phosphate acyltransferase esterifies an acyl-group to the sn-1 position of sn-glycerol 3-phosphate to form 1-acyl-sn-glycerol 3-phosphate (lysophosphatidic acid or LPA). Third, the enzyme 1-acyl-sn-glycerol-3-phosphate acyltransferase converts LPA into phosphatidic acid (PA or 1,2-diacyl-sn-glycerol 3-phosphate) by esterifying an acyl-group to the sn-2 position of the glycerol backbone. PA is then transferred to the inner mitochondrial membrane to continue cardiolipin synthesis. Fourth, magnesium-dependent phosphatidate cytidylyltransferase catalyzes the conversion of PA into CDP-diacylglycerol. Fifth, CDP-diacylglycerol--glycerol-3-phosphate 3-phosphatidyltransferase synthesizes phosphatidylglycerophosphate (PGP). Sixth, phosphatidylglycerophosphatase and protein-tyrosine phosphatase dephosphorylates PGP to form phosphatidylglycerol (PG). Last, cardiolipin synthase catalyzes the synthesis of cardiolipin by transferring a phosphatidyl group from a second CDP-diacylglycerol to PG. It requires a divalent metal cation cofactor.

Reactions and transport:
1. NADH + Dihydroxyacetone phosphate + Hydrogen Ion => NAD + Glycerol 3-phosphate; catalysed by Glycerol-3-phosphate dehydrogenase [NAD(+)], cytoplasmic (Gpdh)
2. Palmityl-CoA + Glycerol 3-phosphate => Coenzyme A + LPA(16:0/0:0); catalysed by BcDNA.GH07066 (mino)
3. Palmityl-CoA + LPA(16:0/0:0) => Coenzyme A + PA(16:0/16:0); catalysed by 1-acyl-sn-glycerol-3-phosphate acyltransferase (Agpat1)
4. Transport: PA(16:0/16:0) [Mitochondrial Outer Membrane] => PA(16:0/16:0) [Mitochondrial Inner Membrane]
5. Cytidine triphosphate + PA(16:0/16:0) => Pyrophosphate + CDP-DG(16:0/16:0); catalysed by Phosphatidate cytidylyltransferase (CdsA-RA); EC 2.7.7.41
6. Glycerol 3-phosphate + CDP-DG(16:0/16:0) => Cytidine monophosphate + PGP(16:0/16:0); catalysed by CDP-diacylglycerol--glycerol-3-phosphate 3-phosphatidyltransferase (PL D); EC 2.7.8.5
7. Water + PGP(16:0/16:0) => PG(16:0/16:0) + Phosphate; catalysed by Phosphatidylglycerophosphatase and protein-tyrosine phosphatase 1 (PTPMT1)
8. PG(16:0/16:0) + CDP-DG(18:2(9Z,12Z)/20:0) => Cytidine monophosphate + CL(16:0/16:0/18:2(9Z,12Z)/20:0); catalysed by Probable cardiolipin synthase (CMP-forming) (CLS)

Linked pathways:
Glycolysis via Dihydroxyacetone phosphate

Proteins:
Phosphatidate cytidylyltransferase (CdsA-RA, B6IDT4); BcDNA.GH07066 (mino, Q9Y137); 1-acyl-sn-glycerol-3-phosphate acyltransferase (Agpat1, Q9VYJ4); Glycerol-3-phosphate dehydrogenase [NAD(+)], cytoplasmic (Gpdh, Q9VML0); CDP-diacylglycerol--glycerol-3-phosphate 3-phosphatidyltransferase (PL D, Q9VE36); Phosphatidylglycerophosphatase and protein-tyrosine phosphatase 1 (PTPMT1, Q9VCI6); Probable cardiolipin synthase (CMP-forming) (CLS, Q9VBN4)

Metabolites:
CDP-DG(16:0/16:0); CDP-DG(18:2(9Z,12Z)/20:0); CL(16:0/16:0/18:2(9Z,12Z)/20:0); Coenzyme A; Cytidine monophosphate; Cytidine triphosphate; Dihydroxyacetone phosphate; Glycerol 3-phosphate; Hydrogen Ion; LPA(16:0/0:0); NAD; NADH; PA(16:0/16:0); PG(16:0/16:0); PGP(16:0/16:0); Palmityl-CoA; Phosphate; Pyrophosphate; Water

References:
PMID 21676256, PMID 22409430, PMID 21985965, PMID 10731132, PMID 12537568, PMID 12537572